AAA023D18_SEED_model (joshamilton/Hamilton_acI_2017), a genome-scale metabolic model of an organism or community that the file does not name: subsystems with one or two reactions
The model file names no subsystems; reactions are grouped by the subsystem or pathway that their identifiers have in BiGG, VMH, KEGG or MetaCyc, so a group may be only a fragment of its pathway.

Lysine degradation
- H+ + Crotonyl-CoA + NADH => NAD + Butyryl-CoA in the cytosol_0. Butanoyl-CoA:(acceptor) 2,3-oxidoreductase (EC 1.3.99.2), encoded by AAA023D18_CDS_1474.
- 2-Oxo-6-aminocaproate => delta1-Piperideine-2-carboxylate + H+ + H2O in the cytosol_0. 6-Amino-2-oxohexanoate cyclation, encoded by unknown gene.

Thiamine metabolism
- Glyceraldehyde3-phosphate + H+ + Pyruvate => 1-deoxy-D-xylulose5-phosphate + CO2 in the cytosol_0. 1-Deoxy-D-xylulose-5-phosphate pyruvate-lyase (carboxylating) (EC 2.2.1.7), encoded by AAA023D18_CDS_1314.

D-Glutamine and D-glutamate metabolism
- L-Glutamate <=> D-Glutamate in the cytosol_0. L-Glutamate racemase (EC 5.1.1.3), encoded by AAA023D18_CDS_1382.
- UDP-N-acetylmuramoyl-L-alanine + D-Glutamate + ATP => H+ + Phosphate + UDP-N-acetylmuramoyl-L-alanyl-D-glutamate + ADP in the cytosol_0. UDP-N-acetylmuramoyl-L-alanine:D-glutamate ligase(ADP-forming) (EC 6.3.2.9), encoded by AAA023D18_CDS_1547.

Glycerophospholipid metabolism
- H2O + Glycerophosphoethanolamine => Aminoethanol + Glycerol-3-phosphate in the cytosol_0. sn-Glycero-3-phosphoethanolamine glycerophosphohydrolase (EC 3.1.4.2), encoded by AAA023D18_CDS_842.
- Glycerophosphocholine + H2O => Glycerol-3-phosphate + Choline in the cytosol_0. sn-Glycero-3-phosphocholine glycerophosphohydrolase (EC 3.1.4.2), encoded by AAA023D18_CDS_842.

Streptomycin biosynthesis
- dTDPglucose => dTDP-4-oxo-6-deoxy-D-glucose + H2O in the cytosol_0. dTDPglucose 4,6-hydro-lyase (EC 4.2.1.46), encoded by AAA023D18_CDS_1465.
- D-Glucose + ATP <=> D-glucose-6-phosphate + ADP in the cytosol_0. ATP:D-glucose 6-phosphotransferase (EC 2.7.1.1), encoded by AAA023D18_CDS_1333.

Galactose metabolism
- D-Galactose 1-phosphate + UTP <=> UDP-galactose + PPi in the cytosol_0. UTP:alpha-D-hexose-1-phosphate uridylyltransferase (EC 2.7.7.10), encoded by AAA023D18_CDS_910.
- UDP-glucose <=> UDP-galactose in the cytosol_0. UDPglucose 4-epimerase (EC 5.1.3.2), encoded by AAA023D18_CDS_867 or AAA023D18_CDS_1245 or AAA023D18_CDS_790.

superpathway of chorismate metabolism
- H2O + GTP => H+ + 7,8-Dihydroneopterin 3'-triphosphate + Formate in the cytosol_0. GTP 7,8-8,9-dihydrolase (EC 3.5.4.16), encoded by AAA023D18_CDS_764.

D-Alanine metabolism
- L-Alanine <=> D-Alanine in the cytosol_0. L-Alanine racemase (EC 5.1.1.1), encoded by AAA023D18_CDS_1196.

Peptidoglycan biosynthesis
- Bactoprenyl diphosphate + H2O => H+ + Phosphate + Undecaprenylphosphate in the cytosol_0. Undecaprenyl-diphosphate phosphohydrolase (EC 3.6.1.27), encoded by AAA023D18_CDS_1482.

beta-Alanine metabolism
- beta-Alanine + ATP + Pantoate => AMP + PAN + PPi in the cytosol_0. Pantoate beta alanine ligase AMP forming (EC 6.3.2.1), encoded by AAA023D18_CDS_760.

Lipopolysaccharide biosynthesis
- H2O + D-Glycero-D-manno-heptose1-7-bisphosphate => H+ + Phosphate + D-Glycero-D-manno-heptose1-phosphate in the cytosol_0. D-glycero-D-manno-heptose 1,7-bisphosphate phosphatase (EC 3.1.-.-), encoded by AAA023D18_CDS_1247.
- H2O + UDP-3-O-(beta-hydroxymyristoyl)-N-acetylglucosamine <=> UDP-3-O-(beta-hydroxymyristoyl)-D-glucosamine + Acetate in the cytosol_0. UDP-3-O-acetylglucosamine deacetylase (EC 3.5.1.-), encoded by AAA023D18_CDS_1483.

Aminobenzoate degradation
- H2O + Benzamide => NH3 + Benzoate in the cytosol_0. Acylamide aminohydrolase (EC 3.5.1.4), encoded by AAA023D18_CDS_1489.

Glycerolipid metabolism
- NAD + Glycerol <=> H+ + NADH + D-Glyceraldehyde in the cytosol_0. Glycerol:NAD+ oxidoreductase (EC 1.1.1.1), encoded by AAA023D18_CDS_1532.
- H2O + NAD + D-Glyceraldehyde => 2 H+ + NADH + Glycerate in the cytosol_0. D-Glyceraldehyde:NAD+ oxidoreductase (EC 1.2.1.3), encoded by AAA023D18_CDS_1514 or AAA023D18_CDS_1162 or AAA023D18_CDS_1102 or AAA023D18_CDS_1161.

Butanoate metabolism
- H+ + ATP + Acetoacetate + CoA => AMP + PPi + Acetoacetyl-CoA in the cytosol_0. Acetoacetate:CoA ligase (AMP-forming) (EC 6.2.1.16), encoded by AAA023D18_CDS_1327 and unknown gene.

ophiobolin F biosynthesis
- Isopentenyldiphosphate + Geranylgeranyl diphosphate => pendp + PPi in the cytosol_0. GGTT (EC 2.5.1.81), encoded by AAA023D18_CDS_1276.

Glutathione metabolism
- H2O + Cys-Gly <=> L-Cysteine + Glycine in the cytosol_0. membrane alanyl aminopeptidase (EC 3.4.13.3), encoded by AAA023D18_CDS_1140 or AAA023D18_CDS_1209.

Glyoxylate and dicarboxylate metabolism
- 4-Hydroxy-2-oxoglutarate <=> Pyruvate + Glyoxalate in the cytosol_0. 4-Hydroxy-2-oxoglutarate glyoxylate-lyase (EC 4.1.1.3), encoded by AAA023D18_CDS_924 and AAA023D18_CDS_924.

Carbon fixation in photosynthetic organisms
- Glyceraldehyde3-phosphate + D-fructose-6-phosphate <=> D-Erythrose4-phosphate + D-Xylulose5-phosphate in the cytosol_0. D-Fructose 6-phosphate:D-glyceraldehyde-3-phosphate glycolaldehyde (EC 2.2.1.1), encoded by AAA023D18_CDS_1054.

Tryptophan metabolism
- H2O + Indole-3-acetamide => NH3 + Indoleacetate in the cytosol_0. Indole-3-acetamide amidohydrolase (EC 3.5.1.4), encoded by AAA023D18_CDS_1489.

Porphyrin and chlorophyll metabolism
- Heme + H2O + Farnesyldiphosphate <=> PPi + hemeO in the cytosol_0. Heme O synthase (EC 2.5.1.-), encoded by AAA023D18_CDS_771.

Starch and sucrose metabolism
- Glucose-1-phosphate + CTP <=> PPi + CDP-glucose in the cytosol_0. CTP:D-glucose-1-phosphate cytidylyltransferase (EC 2.7.7.33), encoded by AAA023D18_CDS_781.

Ascorbate and aldarate metabolism
- L-Arabinonate => H2O + 2-Dehydro-3-deoxy-L-pentonate in the cytosol_0. L-Arabinonate hydro-lyase (EC 4.2.1.25), encoded by AAA023D18_CDS_1095.

ATP biosynthesis
- 4 H+ [extracellular_0] + Phosphate [cytosol_0] + ADP [cytosol_0] <=> ATP [cytosol_0] + 3 H+ [cytosol_0] + H2O [cytosol_0]. ATP synthase (four protons for one ATP) (EC 3.6.3.14), encoded by unknown genes and AAA023D18_CDS_1542.

long-chain fatty acid activation
- ocdca + H+ + ATP + CoA => AMP + PPi + strcoa in the cytosol_0. fatty-acid--CoA ligase (octadecanoate) (EC 6.2.1.3), encoded by AAA023D18_CDS_1327.
- H+ + ATP + Myristic acid + CoA => Myristoyl-CoA + AMP + PPi in the cytosol_0. fatty-acid--CoA ligase (tetradecanoate) (EC 6.2.1.3), encoded by AAA023D18_CDS_1327.

aerobic respiration I (cytochrome c)
- H+ + Ubiquinone-8 + NADH => Ubiquinol-8 + NAD in the cytosol_0. NADH dehydrogenase (ubiquinone-8 ) (EC 1.6.5.3), encoded by AAA023D18_CDS_1249.
- Succinate + Ubiquinone-8 <=> Ubiquinol-8 + Fumarate in the cytosol_0. succinate dehydrogenase (irreversible) (EC 1.3.99.1), encoded by (AAA023D18_CDS_848 and AAA023D18_CDS_847) or AAA023D18_CDS_847.

Tyrosine metabolism
- H+ + 5-Carboxy-2-oxohept-3-enedioate => 2-Hydroxyhepta-2,4-dienedioate + CO2 in the cytosol_0. 5-Oxopent-3-ene-1,2,5-tricarboxylate carboxy-lyase (EC 4.1.1.68), encoded by AAA023D18_CDS_1094.
- 2-Hydroxyhepta-2,4-dienedioate => 2-Oxohept-3-enedioate in the cytosol_0. rxn02885 (EC 5.3.3.-), encoded by AAA023D18_CDS_1094.

Nitrogen metabolism
- H+ + H2CO3 <=> H2O + CO2 in the cytosol_0. Carbonic acid hydro-lyase (EC 4.2.1.1), encoded by AAA023D18_CDS_831.
- 2 H+ + Carbamate <=> NH3 + CO2 in the cytosol_0. carbamate hydro-lyase (EC 4.2.1.104), encoded by unknown gene.

superpathway of histidine, purine, and pyrimidine biosynthesis
- Ubiquinone-8 + S-Dihydroorotate => Ubiquinol-8 + Orotate in the cytosol_0. dihydoorotic acid dehydrogenase (quinone8) (EC 1.3.3.1), encoded by unknown gene and AAA023D18_CDS_1434.

Phenylalanine metabolism
- H+ + H2O + 2-Phenylacetamide <=> NH3 + PACT in the cytosol_0. 2-phenylacetamide amidohydrolase (EC 3.5.1.4), encoded by AAA023D18_CDS_1489.

Lysine biosynthesis
- CoA + N-Succinyl-L-2-amino-6-oxopimelate => Succinyl-CoA + H2O + tetrahydrodipicolinate in the cytosol_0. Succinyl-CoA:2,3,4,5-tetrahydropyridine-2,6-dicarboxylate (EC 2.3.1.117), encoded by AAA023D18_CDS_1506.
- L-2-Amino-6-oxopimelate => H+ + H2O + tetrahydrodipicolinate in the cytosol_0. rxn03012 (EC 3.5.99.-), encoded by unknown gene.

enterobacterial common antigen biosynthesis
- UDP-N-acetylglucosamine + Undecaprenylphosphate <=> UMP + Undecaprenyl diphospho N-acetyl-glucosamine in the cytosol_0. UDP-N-acetylglucosamine:undecaprenylphosphate N-acetylglucosamine -1-phosphate transferase (EC 2.7.8.33), encoded by AAA023D18_CDS_895.

Fatty Acid Degradation
- 2 Acetyl-CoA <=> CoA + Acetoacetyl-CoA in the cytosol_0. Acetyl-CoA:acetyl-CoA C-acetyltransferase (EC 2.3.1.16), encoded by AAA023D18_CDS_1316.

Carbon fixation pathways in prokaryotes
- FADH2 + Fumarate => Succinate + FAD in the cytosol_0. Succinate:(acceptor) oxidoreductase (EC 1.3.99.1), encoded by AAA023D18_CDS_848 and unknown gene and AAA023D18_CDS_847.

(aminomethyl)phosphonate degradation
- H2O + PPi => 2 H+ + 2 Phosphate in the cytosol_0. Pyrophosphate phosphohydrolase (EC 3.6.1.1), encoded by AAA023D18_CDS_1126.

Styrene degradation
- H2O + Acrylamide => NH3 + Acrylate in the cytosol_0. AMID5 (EC 3.5.1.4), encoded by AAA023D18_CDS_1489.

aminopropanol phosphate biosynthesis II
- L-2-Amino-acetoacetate + H+ => Aminoacetone + CO2 in the cytosol_0. L-2-amino-3-oxobutanoate decarboxylation (spontaneous), encoded by unknown gene.

Tropane, piperidine and pyridine alkaloid biosynthesis
- 2-Aminoadipate 6-semialdehyde => delta1-Piperideine-6-L-carboxylate + H+ + H2O in the cytosol_0. 2-Aminoadipate 6-semialdehyde (EC 1.4.1.18), encoded by unknown gene.